A KEGG organism pathway
Organism: Helicobacter pylori F16 (Prokaryotes > Bacteria > Campylobacterota > Helicobacter) (part 1 of 2)
Projected from a reference pathway through KEGG orthologs, so not all of it need apply to this organism.

Reaction sequence 1:
(1) L-Glutamate <=> L-Glutamyl-tRNA(Glu). tRNA(Glu) + L-Glutamate + ATP <=> L-Glutamyl-tRNA(Glu) + Diphosphate + AMP (R05578, EC 6.1.1.17). Catalysed by glutamyl-tRNA synthetase: gltX (HPF16_0457).
(2) L-Glutamyl-tRNA(Glu) <=> (S)-4-Amino-5-oxopentanoate. L-Glutamyl-tRNA(Glu) + NADPH + H+ <=> (S)-4-Amino-5-oxopentanoate + tRNA(Glu) + NADP+ (R04109, EC 1.2.1.70). Catalysed by glutamyl-tRNA reductase: hemA (HPF16_0247).
(3) (S)-4-Amino-5-oxopentanoate <=> 5-Aminolevulinate. 5-Aminolevulinate <=> (S)-4-Amino-5-oxopentanoate (R02272, EC 5.4.3.8). Catalysed by glutamate-1-semialdehyde 2,1-aminomutase: hemL (HPF16_0314).
(4) 5-Aminolevulinate <=> Porphobilinogen. 2 5-Aminolevulinate <=> Porphobilinogen + 2 H2O (R00036, EC 4.2.1.24). Catalysed by porphobilinogen synthase: hemB (HPF16_0171).
(5) Porphobilinogen <=> Hydroxymethylbilane. 4 Porphobilinogen + H2O <=> Hydroxymethylbilane + 4 Ammonia (R00084, EC 2.5.1.61). Catalysed by hydroxymethylbilane synthase: hemC (HPF16_0245).
(6) Hydroxymethylbilane <=> Uroporphyrinogen III. Hydroxymethylbilane <=> Uroporphyrinogen III + H2O (R03165, EC 4.2.1.75). Catalysed by uroporphyrinogen-III synthase: hemD (HPF16_1158).
(7) Uroporphyrinogen III <=> Coproporphyrinogen III. Uroporphyrinogen III <=> Coproporphyrinogen III + 4 CO2 (R03197, EC 4.1.1.37). Catalysed by uroporphyrinogen decarboxylase: hemE (HPF16_0755).
(8) Coproporphyrinogen III <=> Protoporphyrinogen IX. Coproporphyrinogen III + 2 S-Adenosyl-L-methionine <=> Protoporphyrinogen IX + 2 CO2 + 2 L-Methionine + 2 5'-Deoxyadenosine (R06895, EC 1.3.98.3). Catalysed by oxygen-independent coproporphyrinogen III oxidase: hemN_1 (HPF16_0674).
(9) Protoporphyrinogen IX => Protoporphyrin. Protoporphyrinogen IX + 3 Acceptor <=> Protoporphyrin + 3 Reduced acceptor (R12605, EC 1.3.99.-). Catalysed by protoporphyrinogen IX oxidase: HPF16_1381.
(10) Protoporphyrin <=> Heme. Protoporphyrin + Fe2+ <=> Heme + 2 H+ (R00310, EC 4.98.1.1). Catalysed by protoporphyrin/coproporphyrin ferrochelatase: hemH (HPF16_1021).

Reaction sequence 2:
(1) Phosphoenolpyruvate + D-Erythrose 4-phosphate <=> 2-Dehydro-3-deoxy-D-arabino-heptonate 7-phosphate. Phosphoenolpyruvate + D-Erythrose 4-phosphate + H2O <=> 2-Dehydro-3-deoxy-D-arabino-heptonate 7-phosphate + Orthophosphate (R01826, EC 2.5.1.54). Catalysed by 3-deoxy-7-phosphoheptulonate synthase: aroF (HPF16_0143).
(2) 2-Dehydro-3-deoxy-D-arabino-heptonate 7-phosphate <=> 3-Dehydroquinate. 2-Dehydro-3-deoxy-D-arabino-heptonate 7-phosphate <=> 3-Dehydroquinate + Orthophosphate (R03083, EC 4.2.3.4). Catalysed by 3-dehydroquinate synthase: aroB (HPF16_0290).
(3) 3-Dehydroquinate <=> 3-Dehydroshikimate. 3-Dehydroquinate <=> 3-Dehydroshikimate + H2O (R03084, EC 4.2.1.10). Catalysed by 3-dehydroquinate dehydratase II: aroD (HPF16_0413).
(4) 3-Dehydroshikimate <=> Shikimate. Shikimate + NADP+ <=> 3-Dehydroshikimate + NADPH + H+ (R02413, EC 1.1.1.25). Catalysed by shikimate dehydrogenase: aroE (HPF16_1183).
(5) Shikimate <=> Shikimate 3-phosphate. ATP + Shikimate <=> ADP + Shikimate 3-phosphate (R02412, EC 2.7.1.71). Catalysed by shikimate kinase: aroK (HPF16_0166).
(6) Shikimate 3-phosphate <=> 5-O-(1-Carboxyvinyl)-3-phosphoshikimate. Phosphoenolpyruvate + Shikimate 3-phosphate <=> Orthophosphate + 5-O-(1-Carboxyvinyl)-3-phosphoshikimate (R03460, EC 2.5.1.19). Catalysed by 3-phosphoshikimate 1-carboxyvinyltransferase: aroA (HPF16_0995).
(7) 5-O-(1-Carboxyvinyl)-3-phosphoshikimate <=> Chorismate. 5-O-(1-Carboxyvinyl)-3-phosphoshikimate <=> Chorismate + Orthophosphate (R01714, EC 4.2.3.5). Catalysed by chorismate synthase: aroC (HPF16_0672).

Reaction sequence 3:
(1) Chorismate <=> Anthranilate. Chorismate + Ammonia <=> Anthranilate + Pyruvate + H2O (R00985, EC 4.1.3.27). Catalysed by anthranilate synthase component I: trpE (HPF16_1216); anthranilate synthase component II: trpG (HPF16_1215). Alternatively: Chorismate + L-Glutamine <=> Anthranilate + Pyruvate + L-Glutamate (R00986, EC 4.1.3.27). Catalysed by anthranilate synthase component I: trpE; anthranilate synthase component II: trpG.
(2) Anthranilate <=> N-(5-Phospho-D-ribosyl)anthranilate. N-(5-Phospho-D-ribosyl)anthranilate + Diphosphate <=> Anthranilate + 5-Phospho-alpha-D-ribose 1-diphosphate (R01073, EC 2.4.2.18). Catalysed by anthranilate phosphoribosyltransferase: trpD (HPF16_1214).
(3) N-(5-Phospho-D-ribosyl)anthranilate <=> 1-(2-Carboxyphenylamino)-1-deoxy-D-ribulose 5-phosphate (R03509, EC 5.3.1.24). Catalysed by indole-3-glycerol phosphate synthase / phosphoribosylanthranilate isomerase: trpC (HPF16_1213).
(4) 1-(2-Carboxyphenylamino)-1-deoxy-D-ribulose 5-phosphate <=> Indoleglycerol phosphate. 1-(2-Carboxyphenylamino)-1-deoxy-D-ribulose 5-phosphate <=> Indoleglycerol phosphate + CO2 + H2O (R03508, EC 4.1.1.48). Catalysed by indole-3-glycerol phosphate synthase: HPF16_0283; indole-3-glycerol phosphate synthase / phosphoribosylanthranilate isomerase: trpC.
(5) Indoleglycerol phosphate <=> L-Tryptophan. L-Serine + Indoleglycerol phosphate <=> L-Tryptophan + D-Glyceraldehyde 3-phosphate + H2O (R02722, EC 4.2.1.20). Catalysed by tryptophan synthase alpha chain: trpA (HPF16_1211); tryptophan synthase beta chain: trpB (HPF16_1212).

Reaction sequence 4:
(1) L-Aspartate <=> 4-Phospho-L-aspartate. ATP + L-Aspartate <=> ADP + 4-Phospho-L-aspartate (R00480, EC 2.7.2.4). Catalysed by aspartate kinase: lysC (HPF16_1163).
(2) 4-Phospho-L-aspartate <=> L-Aspartate 4-semialdehyde. L-Aspartate 4-semialdehyde + Orthophosphate + NADP+ <=> 4-Phospho-L-aspartate + NADPH + H+ (R02291, EC 1.2.1.11). Catalysed by aspartate-semialdehyde dehydrogenase: asd (HPF16_1127).
(3) L-Aspartate 4-semialdehyde <=> L-Homoserine. L-Homoserine + NAD+ <=> L-Aspartate 4-semialdehyde + NADH + H+ (R01773, EC 1.1.1.3). Catalysed by homoserine dehydrogenase: hom (HPF16_0538). Alternatively: L-Homoserine + NADP+ <=> L-Aspartate 4-semialdehyde + NADPH + H+ (R01775, EC 1.1.1.3). Catalysed by homoserine dehydrogenase: hom.
(4) L-Homoserine <=> O-Phospho-L-homoserine. ATP + L-Homoserine <=> ADP + O-Phospho-L-homoserine (R01771, EC 2.7.1.39). Catalysed by homoserine kinase: thrB (HPF16_0401).
(5) O-Phospho-L-homoserine <=> L-Threonine. O-Phospho-L-homoserine + H2O <=> L-Threonine + Orthophosphate (R01466, EC 4.2.3.1). Catalysed by threonine synthase: thrC (HPF16_0111).

Reaction sequence 5:
(1) L-Serine <=> O-Acetyl-L-serine. L-Serine + Acetyl-CoA <=> O-Acetyl-L-serine + CoA (R00586, EC 2.3.1.30). Catalysed by serine O-acetyltransferase: cysE (HPF16_1146).
(2) O-Acetyl-L-serine + Hydrogen sulfide <=> L-Cysteine. O-Acetyl-L-serine + Hydrogen sulfide <=> L-Cysteine + Acetate (R00897, EC 2.5.1.47). Catalysed by cysteine synthase: cysK (HPF16_0120).

Reaction sequence 6 (genes listed for only part of it):
(1) GTP <=> 2,5-Diamino-6-(5-phospho-D-ribosylamino)pyrimidin-4(3H)-one. GTP + 4 H2O <=> Formate + 2,5-Diamino-6-(5-phospho-D-ribosylamino)pyrimidin-4(3H)-one + 2 Orthophosphate (R00425, EC 3.5.4.25). Catalysed by GTP cyclohydrolase II: ribA (HPF16_0560); 3,4-dihydroxy 2-butanone 4-phosphate synthase / GTP cyclohydrolase II: ribBA (HPF16_0558).
(2) 2,5-Diamino-6-(5-phospho-D-ribosylamino)pyrimidin-4(3H)-one <=> 5-Amino-6-(5'-phosphoribosylamino)uracil. 2,5-Diamino-6-(5-phospho-D-ribosylamino)pyrimidin-4(3H)-one + H2O <=> 5-Amino-6-(5'-phosphoribosylamino)uracil + Ammonia (R03459, EC 3.5.4.26). Catalysed by diaminohydroxyphosphoribosylaminopyrimidine deaminase / 5-amino-6-(5-phosphoribosylamino)uracil reductase: ribD (HPF16_1405).
(3) 5-Amino-6-(5'-phosphoribosylamino)uracil <=> 5-Amino-6-(5'-phospho-D-ribitylamino)uracil. 5-Amino-6-(5'-phospho-D-ribitylamino)uracil + NADP+ <=> 5-Amino-6-(5'-phosphoribosylamino)uracil + NADPH + H+ (R03458, EC 1.1.1.193). Catalysed by diaminohydroxyphosphoribosylaminopyrimidine deaminase / 5-amino-6-(5-phosphoribosylamino)uracil reductase: ribD.
(4) 5-Amino-6-(5'-phospho-D-ribitylamino)uracil <=> 5-Amino-6-(1-D-ribitylamino)uracil. Reaction R07280. No gene is listed for this step.
(5) New starting compound: D-Ribulose 5-phosphate <=> L-3,4-Dihydroxybutan-2-one 4-phosphate. D-Ribulose 5-phosphate <=> L-3,4-Dihydroxybutan-2-one 4-phosphate + Formate (R07281, EC 4.1.99.12). Catalysed by 3,4-dihydroxy 2-butanone 4-phosphate synthase / GTP cyclohydrolase II: ribBA.
(6) 5-Amino-6-(1-D-ribitylamino)uracil + L-3,4-Dihydroxybutan-2-one 4-phosphate <=> 6,7-Dimethyl-8-(D-ribityl)lumazine. 5-Amino-6-(1-D-ribitylamino)uracil + L-3,4-Dihydroxybutan-2-one 4-phosphate <=> 6,7-Dimethyl-8-(D-ribityl)lumazine + 2 H2O + Orthophosphate (R04457, EC 2.5.1.78). Catalysed by 6,7-dimethyl-8-ribityllumazine synthase: ribH (HPF16_0002).
(7) 6,7-Dimethyl-8-(D-ribityl)lumazine <=> Riboflavin. 2 6,7-Dimethyl-8-(D-ribityl)lumazine <=> Riboflavin + 5-Amino-6-(1-D-ribitylamino)uracil (R00066, EC 2.5.1.9). Catalysed by riboflavin synthase: ribC (HPF16_1488).
(8) Riboflavin <=> FMN. ATP + Riboflavin <=> ADP + FMN (R00549, EC 2.7.1.26). Catalysed by riboflavin kinase / FMN adenylyltransferase: ribF (HPF16_0366).
(9) FMN <=> FAD. ATP + FMN <=> Diphosphate + FAD (R00161, EC 2.7.7.2). Catalysed by riboflavin kinase / FMN adenylyltransferase: ribF.

Reaction sequence 7 (genes listed for only part of it):
(1) D-Glyceraldehyde 3-phosphate + Pyruvate <=> 1-Deoxy-D-xylulose 5-phosphate. Pyruvate + D-Glyceraldehyde 3-phosphate <=> 1-Deoxy-D-xylulose 5-phosphate + CO2 (R05636, EC 2.2.1.7). Catalysed by 1-deoxy-D-xylulose-5-phosphate synthase: dxs (HPF16_0357).
(2) 1-Deoxy-D-xylulose 5-phosphate <=> 2-C-Methyl-D-erythritol 4-phosphate. 2-C-Methyl-D-erythritol 4-phosphate + NADP+ <=> 1-Deoxy-D-xylulose 5-phosphate + NADPH + H+ (R05688, EC 1.1.1.267). Catalysed by 1-deoxy-D-xylulose-5-phosphate reductoisomerase: dxr (HPF16_0224).
(3) 2-C-Methyl-D-erythritol 4-phosphate <=> 4-(Cytidine 5'-diphospho)-2-C-methyl-D-erythritol. 2-C-Methyl-D-erythritol 4-phosphate + CTP <=> 4-(Cytidine 5'-diphospho)-2-C-methyl-D-erythritol + Diphosphate (R05633, EC 2.7.7.60). Catalysed by 2-C-methyl-D-erythritol 4-phosphate cytidylyltransferase / 2-C-methyl-D-erythritol 2,4-cyclodiphosphate synthase: ispDF (HPF16_0431).
(4) 4-(Cytidine 5'-diphospho)-2-C-methyl-D-erythritol <=> 2-Phospho-4-(cytidine 5'-diphospho)-2-C-methyl-D-erythritol. 4-(Cytidine 5'-diphospho)-2-C-methyl-D-erythritol + ATP <=> 2-Phospho-4-(cytidine 5'-diphospho)-2-C-methyl-D-erythritol + ADP (R05634, EC 2.7.1.148). Catalysed by 4-diphosphocytidyl-2-C-methyl-D-erythritol kinase: HPF16_1339.
(5) 2-Phospho-4-(cytidine 5'-diphospho)-2-C-methyl-D-erythritol <=> 2-C-Methyl-D-erythritol 2,4-cyclodiphosphate. 2-Phospho-4-(cytidine 5'-diphospho)-2-C-methyl-D-erythritol <=> 2-C-Methyl-D-erythritol 2,4-cyclodiphosphate + CMP (R05637, EC 4.6.1.12). Catalysed by 2-C-methyl-D-erythritol 4-phosphate cytidylyltransferase / 2-C-methyl-D-erythritol 2,4-cyclodiphosphate synthase: ispDF.
(6) 2-C-Methyl-D-erythritol 2,4-cyclodiphosphate <=> 1-Hydroxy-2-methyl-2-butenyl 4-diphosphate. 2-C-Methyl-D-erythritol 2,4-cyclodiphosphate + 2 Reduced ferredoxin <=> 1-Hydroxy-2-methyl-2-butenyl 4-diphosphate + H2O + 2 Oxidized ferredoxin (R08689, EC 1.17.7.1). Catalysed by (E)-4-hydroxy-3-methylbut-2-enyl-diphosphate synthase: ispG (HPF16_0734). Alternatively: 1-Hydroxy-2-methyl-2-butenyl 4-diphosphate + H2O + Oxidized flavodoxin <=> 2-C-Methyl-D-erythritol 2,4-cyclodiphosphate + Reduced flavodoxin (R10859, EC 1.17.7.3). Catalysed by (E)-4-hydroxy-3-methylbut-2-enyl-diphosphate synthase: ispG.
(7) 1-Hydroxy-2-methyl-2-butenyl 4-diphosphate <=> Isopentenyl diphosphate. 1-Hydroxy-2-methyl-2-butenyl 4-diphosphate + 2 Reduced ferredoxin + 2 H+ <=> Isopentenyl diphosphate + 2 Oxidized ferredoxin + H2O (R05884, EC 1.17.7.4). Catalysed by 4-hydroxy-3-methylbut-2-en-1-yl diphosphate reductase: ispH (HPF16_0996).
(8) Isopentenyl diphosphate <=> Dimethylallyl diphosphate. Reaction R01123. No gene is listed for this step.

Reaction sequence 8 (genes listed for only part of it):
(1) L-Aspartate <=> 4-Phospho-L-aspartate. Reaction R00480 (lysC), as in step 1 of reaction sequence 4.
(2) 4-Phospho-L-aspartate <=> L-Aspartate 4-semialdehyde. Reaction R02291 (asd), as in step 2 of reaction sequence 4.
(3) L-Aspartate 4-semialdehyde <=> (2S,4S)-4-Hydroxy-2,3,4,5-tetrahydrodipicolinate. L-Aspartate 4-semialdehyde + Pyruvate <=> (2S,4S)-4-Hydroxy-2,3,4,5-tetrahydrodipicolinate + H2O (R10147, EC 4.3.3.7). Catalysed by 4-hydroxy-tetrahydrodipicolinate synthase: dapA (HPF16_0437).
(4) (2S,4S)-4-Hydroxy-2,3,4,5-tetrahydrodipicolinate <=> 2,3,4,5-Tetrahydrodipicolinate. 2,3,4,5-Tetrahydrodipicolinate + NAD+ + H2O <=> (2S,4S)-4-Hydroxy-2,3,4,5-tetrahydrodipicolinate + NADH + H+ (R04198, EC 1.17.1.8). Catalysed by 4-hydroxy-tetrahydrodipicolinate reductase: dapB (HPF16_0845). Alternatively: 2,3,4,5-Tetrahydrodipicolinate + NADP+ + H2O <=> (2S,4S)-4-Hydroxy-2,3,4,5-tetrahydrodipicolinate + NADPH + H+ (R04199, EC 1.17.1.8). Catalysed by 4-hydroxy-tetrahydrodipicolinate reductase: dapB.
(5) 2,3,4,5-Tetrahydrodipicolinate <=> LL-2,6-Diaminoheptanedioate. Reaction R07613. No gene is listed for this step.
(6) LL-2,6-Diaminoheptanedioate <=> meso-2,6-Diaminoheptanedioate (R02735, EC 5.1.1.7). Catalysed by diaminopimelate epimerase: dapF (HPF16_0793).
(7) meso-2,6-Diaminoheptanedioate <=> L-Lysine. meso-2,6-Diaminoheptanedioate <=> L-Lysine + CO2 (R00451, EC 4.1.1.20). Catalysed by diaminopimelate decarboxylase: lysA (HPF16_0298).

Reaction sequence 9 (genes listed for only part of it):
(1) Pyruvate <=> (S)-2-Acetolactate. Reaction R00226. No gene is listed for this step.
(2) (S)-2-Acetolactate <=> 3-Hydroxy-3-methyl-2-oxobutanoic acid (R05071, EC 1.1.1.86). Catalysed by ketol-acid reductoisomerase: ilvC (HPF16_0338).
(3) 3-Hydroxy-3-methyl-2-oxobutanoic acid <=> (R)-2,3-Dihydroxy-3-methylbutanoate. (R)-2,3-Dihydroxy-3-methylbutanoate + NADP+ <=> 3-Hydroxy-3-methyl-2-oxobutanoic acid + NADPH + H+ (R04440, EC 1.1.1.86). Catalysed by ketol-acid reductoisomerase: ilvC.
* Alternative to steps 2-3: (S)-2-Acetolactate => (R)-2,3-Dihydroxy-3-methylbutanoate. (R)-2,3-Dihydroxy-3-methylbutanoate + NADP+ <=> (S)-2-Acetolactate + NADPH + H+ (R04439, EC 1.1.1.86). Catalysed by ketol-acid reductoisomerase: ilvC.
(4) (R)-2,3-Dihydroxy-3-methylbutanoate <=> 3-Methyl-2-oxobutanoic acid. Reaction R04441. No gene is listed for this step.
(5) 3-Methyl-2-oxobutanoic acid <=> L-Valine. L-Valine + 2-Oxoglutarate <=> 3-Methyl-2-oxobutanoic acid + L-Glutamate (R01214, EC 2.6.1.42). Catalysed by branched-chain amino acid aminotransferase: ilvE (HPF16_1364).
(6) New starting compound: 2-Oxobutanoate <=> (S)-2-Aceto-2-hydroxybutanoate. Reaction R08648. No gene is listed for this step.
(7) (S)-2-Aceto-2-hydroxybutanoate <=> (R)-3-Hydroxy-3-methyl-2-oxopentanoate (R05069, EC 1.1.1.86). Catalysed by ketol-acid reductoisomerase: ilvC.
(8) (R)-3-Hydroxy-3-methyl-2-oxopentanoate <=> (R)-2,3-Dihydroxy-3-methylpentanoate. (R)-2,3-Dihydroxy-3-methylpentanoate + NADP+ <=> (R)-3-Hydroxy-3-methyl-2-oxopentanoate + NADPH + H+ (R05068, EC 1.1.1.86). Catalysed by ketol-acid reductoisomerase: ilvC.
(9) (R)-2,3-Dihydroxy-3-methylpentanoate <=> (S)-3-Methyl-2-oxopentanoic acid. Reaction R05070. No gene is listed for this step.
(10) (S)-3-Methyl-2-oxopentanoic acid <=> L-Isoleucine. L-Isoleucine + 2-Oxoglutarate <=> (S)-3-Methyl-2-oxopentanoic acid + L-Glutamate (R02199, EC 2.6.1.42). Catalysed by branched-chain amino acid aminotransferase: ilvE.

Reaction sequence 10 (genes listed for only part of it):
(1) L-Valine <=> 3-Methyl-2-oxobutanoic acid. Reaction R01214 (ilvE), as in step 5 of reaction sequence 9.
(2) 3-Methyl-2-oxobutanoic acid <=> 2-Dehydropantoate. 5,10-Methylenetetrahydrofolate + 3-Methyl-2-oxobutanoic acid + H2O <=> Tetrahydrofolate + 2-Dehydropantoate (R01226, EC 2.1.2.11). Catalysed by 3-methyl-2-oxobutanoate hydroxymethyltransferase: panB (HPF16_0393).
(3) 2-Dehydropantoate <=> (R)-Pantoate. Reaction R02472. No gene is listed for this step.
(4) New starting compound: L-Aspartate <=> beta-Alanine. L-Aspartate <=> beta-Alanine + CO2 (R00489, EC 4.1.1.11). Catalysed by aspartate 1-decarboxylase: panD (HPF16_1286).
(5) (R)-Pantoate + beta-Alanine <=> Pantothenate. ATP + (R)-Pantoate + beta-Alanine <=> AMP + Diphosphate + Pantothenate (R02473, EC 6.3.2.1). Catalysed by pantoate--beta-alanine ligase: panC (HPF16_0006).

Reaction sequence 11 (genes listed for only part of it):
(1) Dimethylallyl diphosphate + Isopentenyl diphosphate <=> Geranyl diphosphate. Dimethylallyl diphosphate + Isopentenyl diphosphate <=> Diphosphate + Geranyl diphosphate (R01658, EC 2.5.1.1). Catalysed by farnesyl diphosphate synthase: ispA (HPF16_0908).
(2) Geranyl diphosphate + Isopentenyl diphosphate <=> trans,trans-Farnesyl diphosphate. Geranyl diphosphate + Isopentenyl diphosphate <=> Diphosphate + trans,trans-Farnesyl diphosphate (R02003, EC 2.5.1.10). Catalysed by farnesyl diphosphate synthase: ispA.
(3) trans,trans-Farnesyl diphosphate + Isopentenyl diphosphate <=> Geranylgeranyl diphosphate. Reaction R02061. No gene is listed for this step.

Further reactions:
* Acetyl-CoA <=> Acetoacetyl-CoA. 2 Acetyl-CoA <=> CoA + Acetoacetyl-CoA (R00238, EC 2.3.1.9). Catalysed by acetyl-CoA C-acetyltransferase: thl (HPF16_0702).
* trans-Anhydromevalonate 5-phosphate <=> Isopentenyl phosphate. trans-Anhydromevalonate 5-phosphate <=> Isopentenyl phosphate + CO2 (R12895, EC 4.1.1.126). Catalysed by flavin prenyltransferase: ubiD (HPF16_1373).
* Glycolate + Oxygen <=> Glyoxylate + Hydrogen peroxide (R00475, EC 1.1.3.15). Catalysed by glycolate dehydrogenase FAD-linked subunit: glcD (HPF16_0846).
* Hydrogen peroxide <=> Oxygen. 2 Hydrogen peroxide <=> Oxygen + 2 H2O (R00009, EC 1.11.1.6). Catalysed by catalase: HPF16_0480, katA (HPF16_0489).
* Glycine <=> L-Serine. 5,10-Methylenetetrahydrofolate + Glycine + H2O <=> Tetrahydrofolate + L-Serine (R00945, EC 2.1.2.1). Catalysed by glycine hydroxymethyltransferase: glyA (HPF16_0191).
* Demethylmenaquinol <=> Menaquinol. Demethylmenaquinol + S-Adenosyl-L-methionine <=> Menaquinol + S-Adenosyl-L-homocysteine (R09736, EC 2.1.1.163). Catalysed by demethylmenaquinone methyltransferase / 2-methoxy-6-polyprenyl-1,4-benzoquinol methylase: ubiE (HPF16_1380).
* 4-Hydroxybenzoate + all-trans-Polyprenyl diphosphate <=> 4-Hydroxy-3-polyprenylbenzoate. all-trans-Polyprenyl diphosphate + 4-Hydroxybenzoate <=> 4-Hydroxy-3-polyprenylbenzoate + Diphosphate (R05000, EC 2.5.1.39). Catalysed by 4-hydroxybenzoate polyprenyltransferase: ubiA (HPF16_0039).
* 4-Hydroxy-3-polyprenylbenzoate <=> 2-Polyprenylphenol. 2-Polyprenylphenol + CO2 <=> 4-Hydroxy-3-polyprenylbenzoate (R04985, EC 4.1.1.98). Catalysed by 4-hydroxy-3-polyprenylbenzoate decarboxylase: yigC (HPF16_1000); flavin prenyltransferase: ubiD.
* 2-Methoxy-6-all-trans-polyprenyl-1,4-benzoquinol <=> 5-Methoxy-2-methyl-3-(all-trans-polyprenyl)benzene-1,4-diol. S-Adenosyl-L-methionine + 2-Methoxy-6-all-trans-polyprenyl-1,4-benzoquinol <=> S-Adenosyl-L-homocysteine + 5-Methoxy-2-methyl-3-(all-trans-polyprenyl)benzene-1,4-diol (R09737, EC 2.1.1.201). Catalysed by demethylmenaquinone methyltransferase / 2-methoxy-6-polyprenyl-1,4-benzoquinol methylase: ubiE.
* D-Mannose 6-phosphate <=> D-Mannose 1-phosphate (R01818, EC 5.4.2.8). Catalysed by phosphomannomutase / phosphoglucomutase: algC (HPF16_1210).
* D-Mannose 1-phosphate <=> GDP-mannose. GTP + D-Mannose 1-phosphate <=> Diphosphate + GDP-mannose (R00885, EC 2.7.7.13). Catalysed by mannose-1-phosphate guanylyltransferase: algA (HPF16_1279).
* Anthraniloyl-CoA <=> 2-Methylquinolin-4-ol. Anthraniloyl-CoA + 2 Malonyl-CoA <=> 2-Methylquinolin-4-ol + 3 CO2 + 3 CoA (R12049, EC 2.3.1.-). Catalysed by acyl carrier protein: acpP (HPF16_0799).
* Indoleglycerol phosphate <=> Indole. Indoleglycerol phosphate <=> Indole + D-Glyceraldehyde 3-phosphate (R02340, EC 4.2.1.20). Catalysed by tryptophan synthase alpha chain: trpA; tryptophan synthase beta chain: trpB.
* L-Methionine <=> S-Adenosyl-L-methionine. Orthophosphate + Diphosphate + S-Adenosyl-L-methionine <=> ATP + L-Methionine + H2O (R00177, EC 2.5.1.6). Catalysed by S-adenosylmethionine synthetase: metK (HPF16_0203).
* Acetyl-CoA + Oxaloacetate <=> Citrate. Citrate + CoA <=> Acetyl-CoA + H2O + Oxaloacetate (R00351, EC 2.3.3.1). Catalysed by citrate synthase: gltA (HPF16_1294).
* Citrate <=> cis-Aconitate. Citrate <=> cis-Aconitate + H2O (R01325, EC 4.2.1.3). Catalysed by aconitate hydratase 2 / 2-methylisocitrate dehydratase: acnB (HPF16_0581).
* cis-Aconitate <=> Isocitrate. Isocitrate <=> cis-Aconitate + H2O (R01900, EC 4.2.1.3). Catalysed by aconitate hydratase 2 / 2-methylisocitrate dehydratase: acnB.
* Ammonia <=> L-Glutamine. ATP + L-Glutamate + Ammonia <=> ADP + Orthophosphate + L-Glutamine (R00253, EC 6.3.1.2). Catalysed by glutamine synthetase: glnA (HPF16_0843).
* L-Glutamine <=> Carbamoyl phosphate. 2 ATP + L-Glutamine + HCO3- + H2O <=> 2 ADP + Orthophosphate + L-Glutamate + Carbamoyl phosphate (R00575, EC 6.3.5.5). Catalysed by carbamoyl-phosphate synthase large subunit: carB (HPF16_0898); carbamoyl-phosphate synthase small subunit: carA (HPF16_1171).
* Chorismate <=> Prephenate (R01715, EC 5.4.99.5). Catalysed by chorismate mutase: pheA (HPF16_0299).
* Phenylpyruvate <=> L-Phenylalanine. L-Phenylalanine + 2-Oxoglutarate <=> Phenylpyruvate + L-Glutamate (R00694, EC 2.6.1.1). Catalysed by aspartate aminotransferase: aspB (HPF16_0679).
* trans,trans-Farnesyl diphosphate <=> di-trans,poly-cis-Undecaprenyl diphosphate. trans,trans-Farnesyl diphosphate + 8 Isopentenyl diphosphate <=> di-trans,poly-cis-Undecaprenyl diphosphate + 8 Diphosphate (R06447, EC 2.5.1.31). Catalysed by undecaprenyl diphosphate synthase: HPF16_1155.

Name of this pathway: Biosynthesis of secondary metabolites - Helicobacter pylori F16
KEGG pathway hef01110
Class: Pathway map
